D-Arginine and D-ornithine metabolism in an organism or community that the file does not name
Subsystem of P1_F12 (Mvgnu/glyclact), a genome-scale metabolic model of an organism or community that the file does not name. It holds 3 reactions.
The model file names no subsystems; reactions are grouped by the subsystem or pathway that their identifiers have in BiGG, VMH, KEGG or MetaCyc, so a group may be only a fragment of its pathway.

- D-Ornithine → (2R,4S)-2,4-diaminopentanoate + H+ in the cytosol. O45AM, no gene assigned.
- (2R,4S)-2,4-diaminopentanoate + H2O + NADP+ → 2-amino-4-oxopentanoate + NADPH + Ammonium in the cytosol. DOP1, no gene assigned.
- 2-amino-4-oxopentanoate + CoA → Acetyl-CoA + D-Alanine in the cytosol. A24T, no gene assigned.